One subsystem of 1263071.0 (lanl/friendlyNets), a genome-scale metabolic model of Coprococcus eutactus CAG:665: 10 reactions and 13 genes.
The model file names no subsystems; reactions are grouped by the subsystem or pathway that their identifiers have in BiGG, VMH, KEGG or MetaCyc, so a group may be only a fragment of its pathway.

reaction | equation | compartment | EC | gene rule | PMID
UDP-N-acetylmuramate:NADP+ oxidoreductase | NADP + UDP-MurNAc <=> UDP-N-acetylglucosamine enolpyruvate + NADPH + H+ | cytosol | 1.1.1.158, 1.3.1.98 | CCZ93113.1 | -
chitobiose N-acetylglucosaminohydrolase | Chitobiose + H2O => 2 N-Acetyl-D-glucosamine | cytosol | 3.2.1.52 | CCZ92682.1 | -
N-acetyl-D-glucosamine 2-epimerase | N-Acetyl-D-glucosamine <=> N-Acetyl-D-mannosamine | cytosol | 2.7.1.59, 5.1.3.8 | CCZ92026.1 | -
ATP:N-acyl-D-mannosamine 6-phosphotransferase | N-Acetyl-D-mannosamine + ATP => N-Acetylmannosamine 6-phosphate + ADP + H+ | cytosol | 2.7.1.60 | CCZ93299.1 or CCZ92835.1 | -
Acetyl-CoA:D-glucosamine-1-phosphate N-acetyltransferase | D-Glucosamine1-phosphate + Acetyl-CoA => N-Acetyl-D-glucosamine1-phosphate + CoA + H+ | cytosol | 2.3.1.157 | (CCZ92992.1 or CCZ93355.1) and CCZ93355.1 | -
UTP:N-acetyl-alpha-D-glucosamine-1-phosphate uridylyltransferase | UTP + N-Acetyl-D-glucosamine1-phosphate => PPi + UDP-N-acetylglucosamine | cytosol | 2.7.7.23 | ((CCZ92992.1 or CCZ93355.1) and CCZ93355.1) or CCZ92052.1 | -
Phosphoenolpyruvate:UDP-N-acetyl-D-glucosamine 1-carboxyvinyl-transferase | UDP-N-acetylglucosamine + Phosphoenolpyruvate => Phosphate + UDP-N-acetylglucosamine enolpyruvate | cytosol | 2.5.1.7 | CCZ94104.1 | -
UDP-N-acetyl-D-glucosamine 4-epimerase | UDP-N-acetylglucosamine => UDP-N-acetyl-D-galactosamine | cytosol | 5.1.3.2, 5.1.3.7 | - | -
UDP-N-acetyl-D-glucosamine 2-epimerase | UDP-N-acetylglucosamine => UDP-N-acetyl-D-mannosamine | cytosol | 5.1.3.14 | - | -
D-Glucosamine 1-phosphate 1,6-phosphomutase | D-Glucosamine1-phosphate <=> D-Glucosamine phosphate | cytosol | 5.4.2.10 | CCZ92007.1 or CCZ93429.1 or CCZ93135.1 or CCZ92008.1 | -

Genes: CCZ93299.1, CCZ92835.1, CCZ93113.1, CCZ94104.1, CCZ92682.1, CCZ92992.1, CCZ93355.1, CCZ92026.1, CCZ92007.1, CCZ93429.1, CCZ93135.1, CCZ92008.1, CCZ92052.1

Subsystem: Amino sugar and nucleotide sugar metabolism